Porphyrin metabolism - Cobetia sp. 4B
KEGG pathway cobb00860
Organism: Cobetia sp. 4B (Prokaryotes > Bacteria > other Gammaproteobacteria > Cobetia)
The steps and any description are KEGG's general ones. This genome's genes are matched to them by orthology.
Class: Metabolism > Metabolism of cofactors and vitamins

[Heme biosynthesis, plants and bacteria, glutamate => heme (module M00121, complete in this genome)]
1. L-Glutamate => L-Glutamyl-tRNA(Glu). tRNA(Glu) + L-Glutamate + ATP <=> L-Glutamyl-tRNA(Glu) + Diphosphate + AMP (R05578, EC 6.1.1.17). Catalysed by glutamyl-tRNA synthetase: H2O77_02495.
2. L-Glutamyl-tRNA(Glu) => (S)-4-Amino-5-oxopentanoate. L-Glutamyl-tRNA(Glu) + NADPH + H+ <=> (S)-4-Amino-5-oxopentanoate + tRNA(Glu) + NADP+ (R04109, EC 1.2.1.70). Catalysed by glutamyl-tRNA reductase: H2O77_03250.
3. (S)-4-Amino-5-oxopentanoate => 5-Aminolevulinate. 5-Aminolevulinate <=> (S)-4-Amino-5-oxopentanoate (R02272, EC 5.4.3.8). Catalysed by glutamate-1-semialdehyde 2,1-aminomutase: hemL (H2O77_17670).
4. 5-Aminolevulinate => Porphobilinogen. 2 5-Aminolevulinate <=> Porphobilinogen + 2 H2O (R00036, EC 4.2.1.24). Catalysed by porphobilinogen synthase: hemB (H2O77_15845).
5. Porphobilinogen => Hydroxymethylbilane. 4 Porphobilinogen + H2O <=> Hydroxymethylbilane + 4 Ammonia (R00084, EC 2.5.1.61). Catalysed by hydroxymethylbilane synthase: hemC (H2O77_00565).
6. Hydroxymethylbilane => Uroporphyrinogen III. Hydroxymethylbilane <=> Uroporphyrinogen III + H2O (R03165, EC 4.2.1.75). Catalysed by uroporphyrinogen-III synthase: H2O77_00570.
7. Uroporphyrinogen III => Coproporphyrinogen III. Uroporphyrinogen III <=> Coproporphyrinogen III + 4 CO2 (R03197, EC 4.1.1.37). Catalysed by uroporphyrinogen decarboxylase: hemE (H2O77_00270).
8. Coproporphyrinogen III => Protoporphyrinogen IX. Coproporphyrinogen III + Oxygen <=> Protoporphyrinogen IX + 2 CO2 + 2 H2O (R03220, EC 1.3.3.3). Catalysed by coproporphyrinogen III oxidase: hemF (H2O77_14950).
9. Protoporphyrinogen IX => Protoporphyrin. Protoporphyrinogen IX + 3 Acceptor <=> Protoporphyrin + 3 Reduced acceptor (R12605, EC 1.3.99.-). Catalysed by protoporphyrinogen IX oxidase: hemJ (H2O77_17660).
10. Protoporphyrin => Heme. Protoporphyrin + Fe2+ <=> Heme + 2 H+ (R00310, EC 4.98.1.1). Catalysed by protoporphyrin/coproporphyrin ferrochelatase: H2O77_01625.

[Siroheme biosynthesis, glutamyl-tRNA => siroheme (module M00846, complete in this genome)]
1. L-Glutamyl-tRNA(Glu) => (S)-4-Amino-5-oxopentanoate. Reaction R04109 (H2O77_03250), as in step 2 of module M00121.
2. (S)-4-Amino-5-oxopentanoate => 5-Aminolevulinate. Reaction R02272 (hemL), as in step 3 of module M00121.
3. 5-Aminolevulinate => Porphobilinogen. Reaction R00036 (hemB), as in step 4 of module M00121.
4. Porphobilinogen => Hydroxymethylbilane. Reaction R00084 (hemC), as in step 5 of module M00121.
5. Hydroxymethylbilane => Uroporphyrinogen III. Reaction R03165 (H2O77_00570), as in step 6 of module M00121.
6. Uroporphyrinogen III => Precorrin 2. 2 S-Adenosyl-L-methionine + Uroporphyrinogen III <=> 2 S-Adenosyl-L-homocysteine + Precorrin 2 (R03194, EC 2.1.1.107). Catalysed by uroporphyrin-III C-methyltransferase / precorrin-2 dehydrogenase / sirohydrochlorin ferrochelatase: cobA (H2O77_03915); uroporphyrin-III C-methyltransferase: cobA (H2O77_15320); uroporphyrin-III C-methyltransferase: H2O77_00575.
7. Precorrin 2 => Sirohydrochlorin. Precorrin 2 + NAD+ <=> Sirohydrochlorin + NADH + H+ (R03947, EC 1.3.1.76). Catalysed by uroporphyrin-III C-methyltransferase / precorrin-2 dehydrogenase / sirohydrochlorin ferrochelatase: cobA.
8. Sirohydrochlorin => Siroheme. Siroheme + 2 H+ <=> Fe2+ + Sirohydrochlorin (R02864, EC 4.99.1.4). Catalysed by uroporphyrin-III C-methyltransferase / precorrin-2 dehydrogenase / sirohydrochlorin ferrochelatase: cobA.

[Further reactions]
* Sirohydrochlorin => Cobalt-sirohydrochlorin. Sirohydrochlorin + Cobalt ion <=> Cobalt-sirohydrochlorin + 2 H+ (R05807, EC 4.99.1.3). Catalysed by sirohydrochlorin cobaltochelatase: H2O77_16765.
* Hydrogenobyrinate a,c diamide => Cob(II)yrinate a,c diamide. Hydrogenobyrinate a,c diamide + Cobalt ion + ATP + H2O <=> Cob(II)yrinate a,c diamide + Orthophosphate + ADP + H+ (R05227, EC 6.6.1.2). Catalysed by cobaltochelatase CobS: H2O77_13025; cobaltochelatase CobT: H2O77_13030.
* Cob(II)yrinate a,c diamide => Adenosyl cobyrinate a,c diamide. 2 ATP + 2 Cob(II)yrinate a,c diamide + [Reduced NADPH---hemoprotein reductase] <=> 2 Triphosphate + 2 Adenosyl cobyrinate a,c diamide + [Oxidized NADPH---hemoprotein reductase] (R12184, EC 2.5.1.17). Catalysed by cob(I)alamin adenosyltransferase: cobO (H2O77_03875).
* Coproporphyrin III => Fe-coproporphyrin III. Fe-coproporphyrin III + 2 H+ <=> Coproporphyrin III + Fe2+ (R11329, EC 4.99.1.9). Catalysed by protoporphyrin/coproporphyrin ferrochelatase: H2O77_01625.
* Cob(I)yrinate a,c diamide => Adenosyl cobyrinate a,c diamide. Cob(I)yrinate a,c diamide + ATP <=> Adenosyl cobyrinate a,c diamide + Triphosphate (R05220, EC 2.5.1.17). Catalysed by cob(I)alamin adenosyltransferase: cobO.
* Uroporphyrinogen I => Coproporphyrinogen I. Uroporphyrinogen I <=> Coproporphyrinogen I + 4 CO2 (R04972, EC 4.1.1.37). Catalysed by uroporphyrinogen decarboxylase: hemE.
* Fe2+ => Fe3+. Oxygen + 4 Fe2+ + 4 H+ <=> 4 Fe3+ + 2 H2O (R00078, EC 1.16.3.1). Catalysed by bacterioferritin: bfr (H2O77_01405).
* Heme => Heme O. Heme + H2O + trans,trans-Farnesyl diphosphate <=> Heme O + Diphosphate (R07411, EC 2.5.1.141). Catalysed by heme o synthase: cyoE (H2O77_02195).
* Heme O => Heme A. Heme O + H2O + 2 Acceptor <=> Heme A + 2 Reduced acceptor (R07412, EC 1.17.99.9). Catalysed by heme a synthase: H2O77_04810.
* Cob(I)alamin => Cobamide coenzyme. ATP + Cob(I)alamin <=> Triphosphate + Cobamide coenzyme (R01492, EC 2.5.1.17). Catalysed by cob(I)alamin adenosyltransferase: cobO.
* Cobinamide => Adenosyl cobinamide. ATP + Cobinamide <=> Triphosphate + Adenosyl cobinamide (R07268, EC 2.5.1.17). Catalysed by cob(I)alamin adenosyltransferase: cobO.

[Modules complete in this genome]
* Heme biosynthesis, plants and bacteria, glutamate => heme (M00121)
* Siroheme biosynthesis, glutamyl-tRNA => siroheme (M00846)
